Organism: Homo sapiens
Category: Metabolic

## Summary
A triglyceride (TG, triacylglycerol, TAG, or triacylglyceride) is an ester derived from glycerol and three fatty acids. Triglycerides are the main constituents of body fat in humans and other animals, as well as vegetable fat. They are also present in the blood to enable the bidirectional transference of adipose fat and blood glucose from the liver, and are a major component of human skin oils. (Wikipedia) De novo biosynthesis of triglycerides is also known as the phosphatidic acid pathway, and it is mainly associated with the liver and adipose tissue. All membrane-localized enzymes are coloured dark green in the image. First, dihydroxyacetone phosphate (or glycerone phosphate) from glycolysis is used by the cytosolic enzyme glycerol-3-phosphate dehydrogenase [NAD(+)] to synthesize sn-glycerol 3-phosphate. Second, the mitochondrial outer membrane enzyme glycerol-3-phosphate acyltransferase esterifies an acyl-group to the sn-1 position of sn-glycerol 3-phosphate to form 1-acyl-sn-glycerol 3-phosphate (lysophosphatidic acid or LPA). The next three steps are localized to the endoplasmic reticulum membrane. The enzyme 1-acyl-sn-glycerol-3-phosphate acyltransferase converts LPA into phosphatidic acid (1,2-diacyl-sn-glycerol 3-phosphate) by esterifying an acyl-group to the sn-2 position of the glycerol backbone. Next, magnesium-dependent phosphatidate phosphatase catalyzes the conversion of phosphatidic acid into diacylglycerol. Last, the enzyme diacylglycerol O-acyltransferase synthesizes triacylglycerol from diacylglycerol and a fatty acyl-CoA.

## Proteins
Glycerol-3-phosphate acyltransferase 1, mitochondrial (GPAM, Q9HCL2); Glycerol-3-phosphate dehydrogenase [NAD(+)], cytoplasmic (GPD1, P21695); 1-acyl-sn-glycerol-3-phosphate acyltransferase alpha (AGPAT1, Q99943); Diacylglycerol O-acyltransferase 1 (DGAT1, O75907); Phosphatidate phosphatase LPIN1 (LPIN1, Q14693)

## Metabolites
Coenzyme A; DG(i-22:0/22:0/0:0); Dihydroxyacetone phosphate; Docosanoyl-CoA; Glycerol 3-phosphate; Hydrogen Ion; Isodocosanoyl-CoA; LPA(i-22:0/0:0); NAD; NADH; PA(i-22:0/22:0); Phosphate; TG(i-22:0/22:0/13:0); Tridecanoyl-CoA; Water

## Reactions
1. NADH + Dihydroxyacetone phosphate + Hydrogen Ion => NAD + Glycerol 3-phosphate; enzyme: Glycerol-3-phosphate dehydrogenase [NAD(+)], cytoplasmic (GPD1)
2. Isodocosanoyl-CoA + Glycerol 3-phosphate => Coenzyme A + LPA(i-22:0/0:0); enzyme: Glycerol-3-phosphate acyltransferase 1, mitochondrial (GPAM)
3. LPA(i-22:0/0:0) + Docosanoyl-CoA => Coenzyme A + PA(i-22:0/22:0); enzyme: 1-acyl-sn-glycerol-3-phosphate acyltransferase alpha (AGPAT1)
4. PA(i-22:0/22:0) + Water => Phosphate + DG(i-22:0/22:0/0:0); enzyme: Phosphatidate phosphatase LPIN1 (LPIN1)
5. Tridecanoyl-CoA + DG(i-22:0/22:0/0:0) => Coenzyme A + TG(i-22:0/22:0/13:0); enzyme: Diacylglycerol O-acyltransferase 1 (DGAT1)

## Linked pathways
Glycolysis via Dihydroxyacetone phosphate

## References
PMID 18238778, PMID 21873652, PMID 16214399, PMID 8944226, PMID 24549054, PMID 7772607, PMID 14702039, PMID 17974005

Pathway: De Novo Triacylglycerol Biosynthesis TG(i-22:0/22:0/13:0) (SMP0041900, PW042804)